SRR9206510.asm1 (Gibbons-Lab/2021_microbiome_course_data): Alternate Carbon and Nitrogen source, Amines and Polyamines Metabolism
Organism: an organism or community that the file does not name
9 reactions and 3 genes.
The model file names no subsystems; reactions are grouped by the subsystem or pathway that their identifiers have in BiGG, VMH, KEGG or MetaCyc, so a group may be only a fragment of its pathway.

reaction | equation | compartment | EC | gene rule | PMID
BETALDHy: Betaine-aldehyde dehydrogenase | Betaine aldehyde + H2O + NADP+ → Glycine betaine + 2 H+ + NADPH | cytosol | 1.2.1.8 | k141_89_13 | -
GBDM: Glycine betaine demethylase | Glycine betaine + H2O + O2 → N,N-Dimethylglycine + Formaldehyde + Hydrogen peroxide | cytosol | - | - | -
DMGDH2: Dimethylglycine dehydrogenase | N,N-Dimethylglycine + H2O + NAD+ ⇌ Formaldehyde + H+ + NADH + Sarcosine | cytosol | - | - | -
SARCOX2: Sarcosine oxidase  tetrahydrofolate dependent | O2 + Sarcosine + 5,6,7,8-Tetrahydrofolate → Glycine + Hydrogen peroxide + 5,10-Methylenetetrahydrofolate | cytosol | - | k141_188_24 | -
CHOLSH: CHOLINE-SULFATASE-RXN | Choline sulfate + H2O → Choline + H+ + Sulfate | cytosol | 3.1.6.6 | k141_93_88 | -
CRNDH: Carnitine 3 dehydrogenase | L-Carnitine + NAD+ → 3 dehydrocarnitine + H+ + NADH | cytosol | - | - | -
OCOAT4: 3 oxoacid CoA transferase  Succinyl CoA dehydrocarnitine | 3 dehydrocarnitine + Succinyl-CoA → 3 dehydrocarnitine coenzyme A + Succinate | cytosol | - | - | -
GLYBACT1r: Glycine betaine CoA C acetyltransferase | CoA + 3 dehydrocarnitine coenzyme A ⇌ Acetyl-CoA + Glycine betaine coenzyme A | cytosol | - | - | -
GLYBCOAT: Glycine betaine CoA thioesterase | Glycine betaine coenzyme A + H2O → CoA + Glycine betaine + H+ | cytosol | - | - | -

Genes: k141_89_13, k141_93_88, k141_188_24